One subsystem of AGORA2 Acinetobacter haemolyticus TG19599, a genome-scale metabolic model of Acinetobacter haemolyticus TG19599, version 2.01: 14 reactions and 17 genes.

1. Deoxyribokinase, EC 2.7.1.15
   ATP + 2-deoxy-D-ribose => 2-deoxy-D-ribose 5-phosphate(2-) + ADP + proton  (cytosol)
   Genes: B793_RS0107975

2. 2-Deoxy-D-Ribose 1-Phosphate 1, 5-Phosphomutase Ec:5.4.2.7
   2-Deoxy-D-ribose 1-phosphate <=> 2-deoxy-D-ribose 5-phosphate(2-)  (cytosol)
   Genes: B793_RS0116375

3. Sedoheptulose 1,7-bisphosphate D-glyceraldehyde-3-phosphate-lyase, EC 4.1.2.13
   Sedoheptulose 1,7-bisphosphate <=> Dihydroxyacetone phosphate + D-Erythrose 4-phosphate  (cytosol)
   Genes: B793_RS0108280

4. Transaldolase, EC 2.2.1.2
   Glyceraldehyde 3-phosphate + Sedoheptulose 7-phosphate <=> D-Erythrose 4-phosphate + D-Fructose 6-phosphate  (cytosol)
   Genes: (WP_005082675.1 or B793_RS0110165) or DS737_RS13365

5. Transketolase, EC 2.2.1.1
   D-Erythrose 4-phosphate + D-xylulose 5-phosphate(2-) <=> D-Fructose 6-phosphate + Glyceraldehyde 3-phosphate  (cytosol)
   Genes: WP_005081009.1 or B793_RS0116005

6. D-xylulose-5-phosphate:thiamin diphosphate glycolaldehydetransferase
   proton + Thiamine diphosphate + D-xylulose 5-phosphate(2-) <=> alpha,beta-Dihydroxyethyl-ThDP + Glyceraldehyde 3-phosphate  (cytosol)
   Genes: WP_005086880.1

7. Transketolase, EC 2.2.1.1
   alpha-D-Ribose 5-phosphate + D-xylulose 5-phosphate(2-) <=> Glyceraldehyde 3-phosphate + Sedoheptulose 7-phosphate  (cytosol)
   Genes: WP_005081009.1 or B793_RS0116005

8. Glucose dehydrogenase (ubiquinone-8 as acceptor), periplasmatic
   D-glucose [periplasm] + Water [periplasm] + Ubiquinone-8 [cytosol] => D-gluconate [periplasm] + proton [periplasm] + Ubiquinol-8 [cytosol]

9. Phosphopentomutase, EC 5.4.2.-, 5.4.2.2, 5.4.2.7
   alpha-D-Ribose 1-phosphate <=> alpha-D-Ribose 5-phosphate  (cytosol)
   Genes: B793_RS0116375

10. Phosphoribosylpyrophosphate Synthetase, EC 2.7.6.1
   ATP + alpha-D-Ribose 5-phosphate <=> AMP + proton + 5-Phospho-alpha-D-ribose 1-diphosphate  (cytosol)
   Genes: B793_RS0104150 or DS737_RS11940

11. Ribose-5-Phosphate Isomerase, EC 5.3.1.6
   alpha-D-Ribose 5-phosphate <=> D-ribulose 5-phosphate(2-)  (cytosol)
   Genes: B793_RS0108010 or WP_005080537.1

12. Ribulose 5-Phosphate 3-Epimerase, EC 5.1.3.1
   D-ribulose 5-phosphate(2-) <=> D-xylulose 5-phosphate(2-)  (cytosol)
   Genes: B793_RS0107260 or WP_005081297.1

13. Ribokinase, EC 2.7.1.15
   ATP + D-ribose => ADP + proton + alpha-D-Ribose 5-phosphate  (cytosol)
   Genes: B793_RS0107975

14. D-Ribulokinase, EC 2.7.1.47
   ATP + D-ribulose => ADP + proton + D-ribulose 5-phosphate(2-)  (cytosol)
   Genes: WP_005082661.1 or B793_RS0110100

Subsystem: Pentose phosphate pathway